A KEGG organism pathway
Organism: Lelliottia jeotgali (Prokaryotes > Bacteria > Enterobacteria > Lelliottia) (part 2 of 2)
Derived from the reference map by orthology, which does not show that the pathway is active here.

## Reaction sequence 9
8) 5-Methoxy-2-methyl-3-(all-trans-polyprenyl)benzene-1,4-diol => 3-Demethylubiquinol. 5-Methoxy-2-methyl-3-(all-trans-polyprenyl)benzene-1,4-diol + Prephenate + Acceptor <=> 3-Demethylubiquinol + Phenylpyruvate + CO2 + Reduced acceptor (R13441, EC 1.97.1.15). Catalysed by 2-(all-trans-polyprenyl)phenol 6-hydroxylase (prephenate) UbiU: LJPFL01_3698; 2-(all-trans-polyprenyl)phenol 6-hydroxylase (prephenate) UbiV: LJPFL01_3699.
9) 3-Demethylubiquinol => Ubiquinol. Reaction R12657 (LJPFL01_2871), as in step 9 of reaction sequence 5.

## Reaction sequence 10
1) D-Erythrose 4-phosphate <=> 4-Phospho-D-erythronate. D-Erythrose 4-phosphate + NAD+ + H2O <=> 4-Phospho-D-erythronate + NADH + H+ (R01825, EC 1.2.1.72). Catalysed by D-erythrose 4-phosphate dehydrogenase: LJPFL01_3416.
2) 4-Phospho-D-erythronate <=> 2-Oxo-3-hydroxy-4-phosphobutanoate. 4-Phospho-D-erythronate + NAD+ <=> 2-Oxo-3-hydroxy-4-phosphobutanoate + NADH + H+ (R04210, EC 1.1.1.290). Catalysed by erythronate-4-phosphate dehydrogenase: LJPFL01_2942.
3) 2-Oxo-3-hydroxy-4-phosphobutanoate <=> O-Phospho-4-hydroxy-L-threonine. O-Phospho-4-hydroxy-L-threonine + 2-Oxoglutarate <=> 2-Oxo-3-hydroxy-4-phosphobutanoate + L-Glutamate (R05085, EC 2.6.1.52). Catalysed by phosphoserine aminotransferase: LJPFL01_1466.
4) O-Phospho-4-hydroxy-L-threonine => 2-Amino-3-oxo-4-phosphonooxybutyrate. O-Phospho-4-hydroxy-L-threonine + NAD+ <=> 2-Amino-3-oxo-4-phosphonooxybutyrate + NADH + H+ (R05681, EC 1.1.1.262). Catalysed by 4-hydroxythreonine-4-phosphate dehydrogenase: LJPFL01_0691.
5) 2-Amino-3-oxo-4-phosphonooxybutyrate => 3-Amino-2-oxopropyl phosphate. 2-Amino-3-oxo-4-phosphonooxybutyrate <=> 3-Amino-2-oxopropyl phosphate + CO2 (R07406, EC 1.1.1.262). Catalysed by 4-hydroxythreonine-4-phosphate dehydrogenase: LJPFL01_0691.
6) 3-Amino-2-oxopropyl phosphate => Pyridoxine phosphate. 3-Amino-2-oxopropyl phosphate + 1-Deoxy-D-xylulose 5-phosphate <=> Pyridoxine phosphate + Orthophosphate + 2 H2O (R05838, EC 2.6.99.2). Catalysed by pyridoxine 5-phosphate synthase: LJPFL01_3105.
7) Pyridoxine phosphate => Pyridoxal phosphate. Pyridoxine phosphate + Oxygen <=> Hydrogen peroxide + Pyridoxal phosphate (R00278, EC 1.4.3.5). Catalysed by pyridoxamine 5'-phosphate oxidase: LJPFL01_1870.

## Reaction sequence 11
1) L-Glutamine => Carbamoyl phosphate. 2 ATP + L-Glutamine + HCO3- + H2O <=> 2 ADP + Orthophosphate + L-Glutamate + Carbamoyl phosphate (R00575, EC 6.3.5.5). Catalysed by carbamoyl-phosphate synthase large subunit: LJPFL01_0677; carbamoyl-phosphate synthase small subunit: LJPFL01_0676.
2) Carbamoyl phosphate => N-Carbamoyl-L-aspartate. Carbamoyl phosphate + L-Aspartate <=> Orthophosphate + N-Carbamoyl-L-aspartate (R01397, EC 2.1.3.2). Catalysed by aspartate carbamoyltransferase catalytic subunit: LJPFL01_0497; aspartate carbamoyltransferase regulatory subunit: LJPFL01_0496.
3) N-Carbamoyl-L-aspartate => (S)-Dihydroorotate. (S)-Dihydroorotate + H2O <=> N-Carbamoyl-L-aspartate (R01993, EC 3.5.2.3). Catalysed by dihydroorotase: LJPFL01_1597.
4) (S)-Dihydroorotate => Orotate. (S)-Dihydroorotate + Quinone <=> Orotate + Hydroquinone (R01868, EC 1.3.5.2). Catalysed by dihydroorotate dehydrogenase: LJPFL01_1496.
5) Orotate + 5-Phospho-alpha-D-ribose 1-diphosphate => Orotidine 5'-phosphate. Orotidine 5'-phosphate + Diphosphate <=> Orotate + 5-Phospho-alpha-D-ribose 1-diphosphate (R01870, EC 2.4.2.10). Catalysed by orotate phosphoribosyltransferase: LJPFL01_0089.
6) Orotidine 5'-phosphate => UMP. Orotidine 5'-phosphate <=> UMP + CO2 (R00965, EC 4.1.1.23). Catalysed by orotidine-5'-phosphate decarboxylase: LJPFL01_2300.

## Reaction sequence 12
1) UMP <=> UDP. ATP + UMP <=> ADP + UDP (R00158, EC 2.7.4.22). Catalysed by uridylate kinase: LJPFL01_0798.
2) UDP <=> UTP. ATP + UDP <=> ADP + UTP (R00156, EC 2.7.4.6). Catalysed by nucleoside-diphosphate kinase: LJPFL01_3058.
3) UTP => CTP. ATP + UTP + Ammonia <=> ADP + Orthophosphate + CTP (R00571, EC 6.3.4.2). Catalysed by CTP synthase: LJPFL01_3294. Alternatively: ATP + UTP + L-Glutamine + H2O <=> ADP + Orthophosphate + CTP + L-Glutamate (R00573, EC 6.3.4.2). Catalysed by CTP synthase: LJPFL01_3294.
4) CTP <=> CDP. ATP + CDP <=> ADP + CTP (R00570, EC 2.7.4.6). Catalysed by nucleoside-diphosphate kinase: LJPFL01_3058.

## Reaction sequence 13
1) L-Aspartate => Iminoaspartate. L-Aspartate + Oxygen <=> Iminoaspartate + Hydrogen peroxide (R00481, EC 1.4.3.16). Catalysed by L-aspartate oxidase: LJPFL01_3115.
2) Iminoaspartate => Quinolinate. Quinolinate + 2 H2O + Orthophosphate <=> Iminoaspartate + Glycerone phosphate (R04292, EC 2.5.1.72). Catalysed by quinolinate synthase: LJPFL01_1301.
3) Quinolinate => Nicotinate D-ribonucleotide. Nicotinate D-ribonucleotide + Diphosphate + CO2 <=> Quinolinate + 5-Phospho-alpha-D-ribose 1-diphosphate (R03348, EC 2.4.2.19). Catalysed by nicotinate-nucleotide pyrophosphorylase (carboxylating): LJPFL01_0743.
4) Nicotinate D-ribonucleotide => Deamino-NAD+. ATP + Nicotinate D-ribonucleotide <=> Diphosphate + Deamino-NAD+ (R03005, EC 2.7.7.18). Catalysed by nicotinate-nucleotide adenylyltransferase: LJPFL01_1224.
5) Deamino-NAD+ => NAD+. ATP + Deamino-NAD+ + Ammonia <=> AMP + Diphosphate + NAD+ (R00189, EC 6.3.1.5). Catalysed by NAD+ synthase: LJPFL01_1733.

## Reaction sequence 14
1) L-Valine <=> 3-Methyl-2-oxobutanoic acid. L-Valine + 2-Oxoglutarate <=> 3-Methyl-2-oxobutanoic acid + L-Glutamate (R01214, EC 2.6.1.42). Catalysed by branched-chain amino acid aminotransferase: LJPFL01_4132.
2) 3-Methyl-2-oxobutanoic acid => 2-Dehydropantoate. 5,10-Methylenetetrahydrofolate + 3-Methyl-2-oxobutanoic acid + H2O <=> Tetrahydrofolate + 2-Dehydropantoate (R01226, EC 2.1.2.11). Catalysed by 3-methyl-2-oxobutanoate hydroxymethyltransferase: LJPFL01_0770.
3) 2-Dehydropantoate => (R)-Pantoate. (R)-Pantoate + NADP+ <=> 2-Dehydropantoate + NADPH + H+ (R02472, EC 1.1.1.169). Catalysed by 2-dehydropantoate 2-reductase: LJPFL01_0974, LJPFL01_2386.
4) New starting compound: L-Aspartate => beta-Alanine. L-Aspartate <=> beta-Alanine + CO2 (R00489, EC 4.1.1.11). Catalysed by aspartate 1-decarboxylase: LJPFL01_0768.
5) (R)-Pantoate + beta-Alanine => Pantothenate. ATP + (R)-Pantoate + beta-Alanine <=> AMP + Diphosphate + Pantothenate (R02473, EC 6.3.2.1). Catalysed by pantoate--beta-alanine ligase: LJPFL01_0769.

## Reaction sequence 15
1) Pantothenate => D-4'-Phosphopantothenate. ATP + Pantothenate <=> ADP + D-4'-Phosphopantothenate (R03018, EC 2.7.1.33). Catalysed by type I pantothenate kinase: LJPFL01_0189.
2) D-4'-Phosphopantothenate => (R)-4'-Phosphopantothenoyl-L-cysteine. CTP + D-4'-Phosphopantothenate + L-Cysteine <=> CMP + Diphosphate + (R)-4'-Phosphopantothenoyl-L-cysteine (R04231, EC 6.3.2.5). Catalysed by phosphopantothenoylcysteine decarboxylase / phosphopantothenate---cysteine ligase: LJPFL01_0092.
3) (R)-4'-Phosphopantothenoyl-L-cysteine => Pantetheine 4'-phosphate. (R)-4'-Phosphopantothenoyl-L-cysteine <=> Pantetheine 4'-phosphate + CO2 (R03269, EC 4.1.1.36). Catalysed by phosphopantothenoylcysteine decarboxylase / phosphopantothenate---cysteine ligase: LJPFL01_0092.
4) Pantetheine 4'-phosphate => Dephospho-CoA. ATP + Pantetheine 4'-phosphate <=> Diphosphate + Dephospho-CoA (R03035, EC 2.7.7.3). Catalysed by pantetheine-phosphate adenylyltransferase: LJPFL01_0097.
5) Dephospho-CoA => CoA. ATP + Dephospho-CoA <=> ADP + CoA (R00130, EC 2.7.1.24). Catalysed by dephospho-CoA kinase: LJPFL01_0738.

## Reaction sequence 16
1) Pimeloyl-[acyl-carrier protein] => 8-Amino-7-oxononanoate. Pimeloyl-[acyl-carrier protein] + L-Alanine <=> 8-Amino-7-oxononanoate + Acyl-carrier protein + CO2 (R10124, EC 2.3.1.47). Catalysed by 8-amino-7-oxononanoate synthase: LJPFL01_1328.
2) New starting compound: Pimeloyl-CoA => 8-Amino-7-oxononanoate. Pimeloyl-CoA + L-Alanine <=> 8-Amino-7-oxononanoate + CoA + CO2 (R03210, EC 2.3.1.47). Catalysed by 8-amino-7-oxononanoate synthase: LJPFL01_1328.
3) 8-Amino-7-oxononanoate => 7,8-Diaminononanoate. S-Adenosyl-L-methionine + 8-Amino-7-oxononanoate <=> S-Adenosyl-4-methylthio-2-oxobutanoate + 7,8-Diaminononanoate (R03231, EC 2.6.1.62). Catalysed by adenosylmethionine---8-amino-7-oxononanoate aminotransferase: LJPFL01_1326.
4) 7,8-Diaminononanoate => Dethiobiotin. ATP + 7,8-Diaminononanoate + CO2 <=> ADP + Orthophosphate + Dethiobiotin (R03182, EC 6.3.3.3). Catalysed by dethiobiotin synthetase: LJPFL01_1330, LJPFL01_1966.
5) Dethiobiotin => Biotin. Dethiobiotin + Sulfur donor + 2 S-Adenosyl-L-methionine + 2 e- + 2 H+ <=> Biotin + 2 L-Methionine + 2 5'-Deoxyadenosine (R01078, EC 2.8.1.6). Catalysed by biotin synthase: LJPFL01_1327.

## Reaction sequence 17
1) GTP => (8S)-3',8-Cyclo-7,8-dihydroguanosine 5'-triphosphate. GTP + S-Adenosyl-L-methionine + Reduced acceptor <=> (8S)-3',8-Cyclo-7,8-dihydroguanosine 5'-triphosphate + 5'-Deoxyadenosine + L-Methionine + Acceptor (R09394, EC 4.1.99.22). Catalysed by GTP 3',8-cyclase: LJPFL01_1335.
2) (8S)-3',8-Cyclo-7,8-dihydroguanosine 5'-triphosphate => Precursor Z. (8S)-3',8-Cyclo-7,8-dihydroguanosine 5'-triphosphate + H2O <=> Precursor Z + Diphosphate (R11372, EC 4.6.1.17). Catalysed by cyclic pyranopterin monophosphate synthase: LJPFL01_1337.
3) Precursor Z => Molybdopterin. Precursor Z + 2 Thiocarboxy-[sulfur-carrier protein] <=> Molybdopterin + 2 Sulfur-carrier protein (R09395, EC 2.8.1.12). Catalysed by molybdopterin synthase catalytic subunit: LJPFL01_1339.
4) Molybdopterin => Adenylated molybdopterin. ATP + Molybdopterin <=> Diphosphate + Adenylated molybdopterin (R09726, EC 2.7.7.75). Catalysed by molybdopterin adenylyltransferase: LJPFL01_1336; molybdopterin adenylyltransferase: LJPFL01_0649.
5) Adenylated molybdopterin => Molybdoenzyme molybdenum cofactor. Adenylated molybdopterin + Molybdate <=> Molybdoenzyme molybdenum cofactor + AMP + H2O (R09735, EC 2.10.1.1). Catalysed by molybdopterin molybdotransferase: LJPFL01_1386.

## Reaction sequence 18
1) IMP => N6-(1,2-Dicarboxyethyl)-AMP. GTP + IMP + L-Aspartate <=> GDP + Orthophosphate + N6-(1,2-Dicarboxyethyl)-AMP (R01135, EC 6.3.4.4). Catalysed by adenylosuccinate synthase: LJPFL01_0409.
2) N6-(1,2-Dicarboxyethyl)-AMP => AMP. N6-(1,2-Dicarboxyethyl)-AMP <=> Fumarate + AMP (R01083, EC 4.3.2.2). Catalysed by adenylosuccinate lyase: LJPFL01_1667.
3) AMP => ADP. ATP + AMP <=> 2 ADP (R00127, EC 2.7.4.3). Catalysed by adenylate kinase: LJPFL01_1038.
4) ADP => ATP. ATP + NDP <=> ADP + Nucleoside triphosphate (R00331, EC 2.7.4.6). Catalysed by nucleoside-diphosphate kinase: LJPFL01_3058.

## Reaction sequence 19
1) Octanoyl-[acp] => [Lipoyl-carrier protein E2]-N6-octanoyl-L-lysine. Octanoyl-[acp] + Lipoyl-carrier protein E2 <=> [Lipoyl-carrier protein E2]-N6-octanoyl-L-lysine + Acyl-carrier protein (R12427, EC 2.3.1.181). Catalysed by lipoyl(octanoyl) transferase: LJPFL01_1216.
2) [Lipoyl-carrier protein E2]-N6-octanoyl-L-lysine => Enzyme N6-(dihydrolipoyl)lysine. [Lipoyl-carrier protein E2]-N6-octanoyl-L-lysine + [Fe-S] cluster scaffold protein carrying a [4Fe-4S]2+ cluster + 2 S-Adenosyl-L-methionine + 2 Reduced [2Fe-2S] ferredoxin + 8 H+ <=> Enzyme N6-(dihydrolipoyl)lysine + [Fe-S] cluster scaffold protein + 2 Hydrogen sulfide + 4 Fe2+ + 2 L-Methionine + 2 5'-Deoxyadenosine + 2 Oxidized [2Fe-2S] ferredoxin (R12423, EC 2.8.1.8). Catalysed by lipoyl synthase: LJPFL01_1214.
3) From the substrate of step 1: Octanoyl-[acp] => [Glycine cleavage system H]-N6-octanoyl-L-lysine. Octanoyl-[acp] + Glycine cleavage system H <=> [Glycine cleavage system H]-N6-octanoyl-L-lysine + Acyl-carrier protein (R12428, EC 2.3.1.181). Catalysed by lipoyl(octanoyl) transferase: LJPFL01_1216.
4) [Glycine cleavage system H]-N6-octanoyl-L-lysine => Dihydrolipoylprotein. [Glycine cleavage system H]-N6-octanoyl-L-lysine + [Fe-S] cluster scaffold protein carrying a [4Fe-4S]2+ cluster + 2 S-Adenosyl-L-methionine + 2 Reduced [2Fe-2S] ferredoxin + 8 H+ <=> Dihydrolipoylprotein + [Fe-S] cluster scaffold protein + 2 Hydrogen sulfide + 4 Fe2+ + 2 L-Methionine + 2 5'-Deoxyadenosine + 2 Oxidized [2Fe-2S] ferredoxin (R12424, EC 2.8.1.8). Catalysed by lipoyl synthase: LJPFL01_1214.

## Reaction sequence 20
1) L-Glutamate => gamma-L-Glutamyl-L-cysteine. ATP + L-Glutamate + L-Cysteine <=> ADP + Orthophosphate + gamma-L-Glutamyl-L-cysteine (R00894, EC 6.3.2.2). Catalysed by glutamate---cysteine ligase: LJPFL01_3210.
2) gamma-L-Glutamyl-L-cysteine => Glutathione. ATP + gamma-L-Glutamyl-L-cysteine + Glycine <=> ADP + Orthophosphate + Glutathione (R00497, EC 6.3.2.3). Catalysed by glutathione synthase: LJPFL01_3428.

## Reaction sequence 21 (genes listed for only part of it)
1) Tetrahydrofolate => 5,10-Methylenetetrahydrofolate. 5,10-Methylenetetrahydrofolate + Glycine + H2O <=> Tetrahydrofolate + L-Serine (R00945, EC 2.1.2.1). Catalysed by glycine hydroxymethyltransferase: LJPFL01_3090.
2) 5,10-Methylenetetrahydrofolate <=> 5,10-Methenyltetrahydrofolate. 5,10-Methylenetetrahydrofolate + NADP+ <=> 5,10-Methenyltetrahydrofolate + NADPH (R01220, EC 1.5.1.5). Catalysed by methylenetetrahydrofolate dehydrogenase (NADP+) / methenyltetrahydrofolate cyclohydrolase: LJPFL01_1072.
3) 5,10-Methenyltetrahydrofolate <=> 10-Formyltetrahydrofolate. 5,10-Methenyltetrahydrofolate + H2O <=> 10-Formyltetrahydrofolate + H+ (R01655, EC 3.5.4.9). Catalysed by methylenetetrahydrofolate dehydrogenase (NADP+) / methenyltetrahydrofolate cyclohydrolase: LJPFL01_1072.
4) 10-Formyltetrahydrofolate => Tetrahydrofolate. Reaction R00943. No gene is listed for this step.

## Further reactions
* Cob(II)yrinate a,c diamide => Adenosyl cobyrinate a,c diamide. 2 ATP + 2 Cob(II)yrinate a,c diamide + [Reduced NADPH---hemoprotein reductase] <=> 2 Triphosphate + 2 Adenosyl cobyrinate a,c diamide + [Oxidized NADPH---hemoprotein reductase] (R12184, EC 2.5.1.17). Catalysed by cob(I)alamin adenosyltransferase: LJPFL01_3603; cob(I)alamin adenosyltransferase: LJPFL01_2313.
* Coproporphyrin III => Fe-coproporphyrin III. Fe-coproporphyrin III + 2 H+ <=> Coproporphyrin III + Fe2+ (R11329, EC 4.99.1.9). Catalysed by protoporphyrin/coproporphyrin ferrochelatase: LJPFL01_1039.
* D-Fructose 6-phosphate => D-Mannose 6-phosphate. D-Mannose 6-phosphate <=> D-Fructose 6-phosphate (R00772, EC 5.3.1.8). Catalysed by mannose-6-phosphate isomerase: LJPFL01_1892.
* D-Glucose 1-phosphate => UDP-glucose. UTP + D-Glucose 1-phosphate <=> Diphosphate + UDP-glucose (R00289, EC 2.7.7.9). Catalysed by UTP--glucose-1-phosphate uridylyltransferase: LJPFL01_2349, LJPFL01_2721.
* UDP-glucose => UDP-glucuronate. UDP-glucose + H2O + 2 NAD+ <=> UDP-glucuronate + 2 NADH + 2 H+ (R00286, EC 1.1.1.22). Catalysed by UDPglucose 6-dehydrogenase: LJPFL01_2704.
* Thiamin monophosphate => Thiamine. Thiamin monophosphate + H2O <=> Thiamine + Orthophosphate (R02135, EC 3.1.3.1). Catalysed by alkaline phosphatase: LJPFL01_0927.
* 3-Aminopropanal => beta-Alanine. 3-Aminopropanal + NAD+ + H2O <=> beta-Alanine + NADH + H+ (R00904, EC 1.2.1.3). Catalysed by aldehyde dehydrogenase (NAD+): LJPFL01_0571.
* 8-Amino-7-(carboxyamino)nonanoate => Dethiobiotin. 8-Amino-7-(carboxyamino)nonanoate + ATP <=> Dethiobiotin + ADP + Orthophosphate (R12934, EC 6.3.3.3). Catalysed by dethiobiotin synthetase: LJPFL01_1330, LJPFL01_1966.
* Chorismate => 4-Amino-4-deoxychorismate. Chorismate + L-Glutamine <=> 4-Amino-4-deoxychorismate + L-Glutamate (R01716, EC 2.6.1.85). Catalysed by para-aminobenzoate synthetase component II: LJPFL01_3892; para-aminobenzoate synthetase component I: LJPFL01_2444.
* 4-Amino-4-deoxychorismate => 4-Aminobenzoate. 4-Amino-4-deoxychorismate <=> 4-Aminobenzoate + Pyruvate (R05553, EC 4.1.3.38). Catalysed by 4-amino-4-deoxychorismate lyase: LJPFL01_1632.
* Phylloquinone => Phylloquinol. Phylloquinone + NADH + H+ <=> Phylloquinol + NAD+ (R03816, EC 1.6.5.2). Catalysed by NAD(P)H dehydrogenase (quinone): LJPFL01_1405; NAD(P)H dehydrogenase (quinone): LJPFL01_1548; NAD(P)H dehydrogenase (quinone): LJPFL01_0440.
* Heme => Heme O. Heme + H2O + trans,trans-Farnesyl diphosphate <=> Heme O + Diphosphate (R07411, EC 2.5.1.141). Catalysed by heme o synthase: LJPFL01_0977.
* GTP => 7,8-Dihydroneopterin 3'-triphosphate. GTP + H2O <=> 7,8-Dihydroneopterin 3'-triphosphate + Formate (R00424, EC 3.5.4.16). Catalysed by GTP cyclohydrolase IA: LJPFL01_2818.
* 7,8-Dihydroneopterin 3'-triphosphate => 6-Pyruvoyltetrahydropterin. 7,8-Dihydroneopterin 3'-triphosphate <=> 6-Pyruvoyltetrahydropterin + Triphosphate (R04286, EC 4.2.3.12). Catalysed by 6-pyruvoyltetrahydropterin/6-carboxytetrahydropterin synthase: LJPFL01_3278.
* 4-Methyl-5-(2-phosphooxyethyl)thiazole + 4-Amino-5-hydroxymethyl-2-methylpyrimidine diphosphate => Thiamin monophosphate. 4-Amino-5-hydroxymethyl-2-methylpyrimidine diphosphate + 4-Methyl-5-(2-phosphooxyethyl)thiazole <=> Diphosphate + Thiamin monophosphate (R03223, EC 2.5.1.3). Catalysed by thiamine-phosphate pyrophosphorylase: LJPFL01_0206.
* Menaquinone => Menaquinol. Menaquinone + H+ + NADH <=> Menaquinol + NAD+ (R02964, EC 1.6.5.2). Catalysed by NAD(P)H dehydrogenase (quinone): LJPFL01_1405; NAD(P)H dehydrogenase (quinone): LJPFL01_1548; NAD(P)H dehydrogenase (quinone): LJPFL01_0440.
* NAD+ => NADP+. ATP + NAD+ <=> ADP + NADP+ (R00104, EC 2.7.1.23). Catalysed by NAD+ kinase: LJPFL01_3150.
* Dihydrofolate <=> Folate. Dihydrofolate + NAD+ <=> Folate + NADH + H+ (R02235, EC 1.5.1.3). Catalysed by dihydrofolate reductase: LJPFL01_0687.
* Folate => Tetrahydrofolate. Tetrahydrofolate + 2 NAD+ <=> Folate + 2 NADH + 2 H+ (R00937, EC 1.5.1.3). Catalysed by dihydrofolate reductase: LJPFL01_0687.
* Tetrahydrofolate <=> THF-L-glutamate. ATP + Tetrahydrofolate + L-Glutamate <=> ADP + Orthophosphate + THF-L-glutamate (R00942, EC 6.3.2.17). Catalysed by dihydrofolate synthase / folylpolyglutamate synthase: LJPFL01_2937.
* Folate => Tetrahydrofolate. Tetrahydrofolate + 2 NADP+ <=> Folate + 2 NADPH + 2 H+ (R00940, EC 1.5.1.3). Catalysed by dihydrofolate reductase: LJPFL01_0687.
* Dihydrofolate <=> Folate. Dihydrofolate + NADP+ <=> Folate + NADPH + H+ (R02236, EC 1.5.1.3). Catalysed by dihydrofolate reductase: LJPFL01_0687.
* UDP-glucuronate <=> UDP-D-galacturonate (R01385, EC 5.1.3.6). Catalysed by UDP-glucuronate 4-epimerase: LJPFL01_2703.
* 4-Amino-5-hydroxymethyl-2-methylpyrimidine => 4-Amino-2-methyl-5-(phosphooxymethyl)pyrimidine. ATP + 4-Amino-5-hydroxymethyl-2-methylpyrimidine <=> ADP + 4-Amino-2-methyl-5-(phosphooxymethyl)pyrimidine (R03471, EC 2.7.1.49). Catalysed by hydroxymethylpyrimidine/phosphomethylpyrimidine kinase: LJPFL01_2771.
* 5-(2-Hydroxyethyl)-4-methylthiazole => 4-Methyl-5-(2-phosphooxyethyl)thiazole. ATP + 5-(2-Hydroxyethyl)-4-methylthiazole <=> ADP + 4-Methyl-5-(2-phosphooxyethyl)thiazole (R04448, EC 2.7.1.50). Catalysed by hydroxyethylthiazole kinase: LJPFL01_2772.
* Enzyme N6-(dihydrolipoyl)lysine <=> Enzyme N6-(lipoyl)lysine. Enzyme N6-(dihydrolipoyl)lysine + NAD+ <=> Enzyme N6-(lipoyl)lysine + NADH + H+ (R07618, EC 1.8.1.4). Catalysed by dihydrolipoyl dehydrogenase: LJPFL01_0752.
* Pyridoxal <=> Pyridoxal phosphate. ATP + Pyridoxal <=> ADP + Pyridoxal phosphate (R00174, EC 2.7.1.35). Catalysed by pyridoxine kinase: LJPFL01_1872, LJPFL01_2988.
* L-Methionine => S-Adenosyl-L-methionine. Orthophosphate + Diphosphate + S-Adenosyl-L-methionine <=> ATP + L-Methionine + H2O (R00177, EC 2.5.1.6). Catalysed by S-adenosylmethionine synthetase: LJPFL01_3423.
* Nicotinamide => Nicotinate. Nicotinamide + H2O <=> Nicotinate + Ammonia (R01268, EC 3.5.1.19). Catalysed by nicotinamidase/pyrazinamidase: LJPFL01_1708.
* Nicotinate => Nicotinate D-ribonucleotide. Nicotinate D-ribonucleotide + Diphosphate + ADP + Orthophosphate <=> Nicotinate + 5-Phospho-alpha-D-ribose 1-diphosphate + ATP + H2O + H+ (R01724, EC 6.3.4.21). Catalysed by nicotinate phosphoribosyltransferase: LJPFL01_1489.
* Cob(I)alamin => Cobamide coenzyme. ATP + Cob(I)alamin <=> Triphosphate + Cobamide coenzyme (R01492, EC 2.5.1.17). Catalysed by cob(I)alamin adenosyltransferase: LJPFL01_3603; cob(I)alamin adenosyltransferase: LJPFL01_2313.
* Pyridoxine <=> Pyridoxine phosphate. ATP + Pyridoxine <=> ADP + Pyridoxine phosphate (R01909, EC 2.7.1.35). Catalysed by pyridoxine kinase: LJPFL01_1872, LJPFL01_2988.
* L-Cysteine => [Enzyme]-S-sulfanylcysteine. [Enzyme]-cysteine + L-Cysteine <=> [Enzyme]-S-sulfanylcysteine + L-Alanine (R07460, EC 2.8.1.7). Catalysed by cysteine desulfurase: LJPFL01_3073.
* 7,8-Dihydrobiopterin => Tetrahydrobiopterin. Tetrahydrobiopterin + NADP+ <=> 7,8-Dihydrobiopterin + NADPH + H+ (R11765, EC 1.5.1.3). Catalysed by dihydrofolate reductase: LJPFL01_0687.
* THF-polyglutamate <=> THF-polyglutamate. ATP + THF-polyglutamate(n) + L-Glutamate <=> ADP + Orthophosphate + THF-polyglutamate(n+1) (R04241, EC 6.3.2.17). Catalysed by dihydrofolate synthase / folylpolyglutamate synthase: LJPFL01_2937.

## Other genes on the map
* LJPFL01_3697: lipid carrier protein [K24843]

This pathway is Biosynthesis of cofactors - Lelliottia jeotgali.
KEGG pathway lef01240

## Modules complete in this genome
* Riboflavin biosynthesis, plants and bacteria, GTP => riboflavin/FMN/FAD (M00125)
* Tetrahydrofolate biosynthesis, GTP => THF (M00126)
* Thiamine biosynthesis, prokaryotes, AIR (+ DXP/tyrosine) => TMP/TPP (M00127)
* Adenine ribonucleotide biosynthesis, IMP => ADP,ATP (M00049)
* De novo pyrimidine biosynthesis, glutamine (+ PRPP) => UMP (M00051)
* Pyrimidine ribonucleotide biosynthesis, UMP => UDP/UTP,CDP/CTP (M00052)
* NAD biosynthesis, aspartate => quinolinate => NAD (M00115)
* Menaquinone biosynthesis, chorismate (+ polyprenyl-PP) => menaquinol (M00116)
* Ubiquinone biosynthesis, prokaryotes, chorismate (+ polyprenyl-PP) => ubiquinol (M00117)
* Glutathione biosynthesis, glutamate => glutathione (M00118)
* Pantothenate biosynthesis, valine/L-aspartate => pantothenate (M00119)
* Coenzyme A biosynthesis, pantothenate => CoA (M00120)
* Heme biosynthesis, plants and bacteria, glutamate => heme (M00121)
* Biotin biosynthesis, pimeloyl-ACP/CoA => biotin (M00123)
* Pyridoxal phosphate biosynthesis, erythrose-4P => pyridoxal-P (M00124)
* Pimeloyl-ACP biosynthesis, BioC-BioH pathway, malonyl-ACP => pimeloyl-ACP (M00572)
* Siroheme biosynthesis, glutamyl-tRNA => siroheme (M00846)
* Lipoic acid biosynthesis, plants and bacteria, octanoyl-ACP => dihydrolipoyl-E2/H (M00881)
* Molybdenum cofactor biosynthesis, GTP => molybdenum cofactor (M00880)
* Ubiquinone biosynthesis, O2-independent, prokaryotes, chorismate (+ polyprenyl-PP) => ubiquinol (M00989)
